One subsystem of 142.3 (emmamglass/PATHGENN), a genome-scale metabolic model of Borrelia turicatae: 9 reactions and 6 genes.
The model file names no subsystems; reactions are grouped by the subsystem or pathway that their identifiers have in BiGG, VMH, KEGG or MetaCyc, so a group may be only a fragment of its pathway.
Identifiers like bpak:X966_00050 are KEGG genes, often of other species, which seem to stand in for this genome's matching genes.

- apo-ACP + CoA ⇌ ACP + Adenosine 3-5-bisphosphate in the cytosol. CoA:apo-[acyl-carrier-protein] pantetheinephosphotransferase (EC 2.7.8.-, 2.7.8.7), encoded by bpak:X966_00050.
- Pantoate + NADP ⇌ 2-Dehydropantoate + NADPH + H+ in the cytosol. (R)-Pantoate:NADP+ 2-oxidoreductase (EC 1.1.1.169), encoded by sdz:Asd1617_00381.
- Pantetheine + ATP ⇌ Phosphopantetheine + ADP + H+ in the cytosol. ATP:pantothenate 4'-phosphotransferase (EC 2.7.1.33, 2.7.1.34), encoded by btu:BT0527.
- ATP + Phosphopantetheine → PPi + Dephospho-CoA in the cytosol. Pantetheine-Phosphate Adenylyltransferase (EC 2.7.7.3), encoded by btu:BT0702.
- Dephospho-CoA + ATP → ADP + CoA + H+ in the cytosol. Dephospho-Coa Kinase (EC 2.7.1.24), encoded by btu:BT0547.
- PAN + ATP ⇌ ADP + H+ + 4-phosphopantothenate in the cytosol. ATP:pantothenate 4'-phosphotransferase (EC 2.7.1.33), encoded by btu:BT0527.
- 4-phosphopantothenate + CTP + L-Cysteine → CMP + PPi + 2 H+ + (R)-4'-Phosphopantothenoyl-L-cysteine in the cytosol. (R)-4'-Phosphopantothenate:L-Cysteine Ligase (EC 6.3.2.5), encoded by btu:BT0812.
- (R)-4'-Phosphopantothenoyl-L-cysteine + H+ → Phosphopantetheine + CO2 in the cytosol. N-[(R)-4'-Phosphopantothenoyl]-L-cysteine carboxy-lyase (EC 4.1.1.36), encoded by btu:BT0812.
- N-Pantothenoylcysteine + ATP ⇌ ADP + H+ + (R)-4'-Phosphopantothenoyl-L-cysteine in the cytosol. ATP:pantothenate 4'-phosphotransferase (EC 2.7.1.33), encoded by btu:BT0527.

Subsystem: Pantothenate and CoA biosynthesis